One subsystem of AGORA2 Streptococcus equi subsp zooepidemicus BHS5, a genome-scale metabolic model of Streptococcus equi subsp zooepidemicus BHS5, version 2.01: 31 reactions and 27 genes.

1. 6-phospho-beta-glucosidase, EC 3.2.1.86
   Water + Salicin 6-phosphate -> 2-(Hydroxymethyl)phenol + D-Glucose 6-phosphate  (cytosol)
   Genes: SZBHS5_RS07250
   MetaNetX MNXR68225

2. alpha-D-Glucose 6-phosphate ketol-isomerase, EC 5.3.1.9
   D-Glucose 6-phosphate <-> beta-D-glucose 6-phosphate  (cytosol)
   Genes: SZBHS5_RS01165
   MetaNetX MNXR69084

3. beta-D-Glucose 6-phosphate ketol-isomerase, EC 5.3.1.9
   beta-D-glucose 6-phosphate <-> D-Fructose 6-phosphate  (cytosol)
   Genes: SZBHS5_RS01165
   MetaNetX MNXR82946

4. Phosphofructokinase, EC 2.7.1.11
   ATP + D-Fructose 6-phosphate -> ADP + D-Fructose 1,6-bisphosphate + proton  (cytosol)
   Genes: 681573.3.1702_22.peg
   MetaNetX MNXR102507

5. Fructose-Bisphosphate Aldolase, EC 4.1.2.13
   D-Fructose 1,6-bisphosphate <-> Dihydroxyacetone phosphate + Glyceraldehyde 3-phosphate  (cytosol)
   Genes: 681573.3.1920_5.peg
   Rhea 14732; KEGG R01068; MetaNetX MNXR99459

6. Triose-Phosphate Isomerase, EC 5.3.1.1
   Dihydroxyacetone phosphate <-> Glyceraldehyde 3-phosphate  (cytosol)
   Genes: 681573.3.1102_45.peg
   KEGG R01015; MetaNetX MNXR104918

7. glyceraldehyde-3-phosphate dehydrogenase (NADP+) irreversible
   Glyceraldehyde 3-phosphate + Water + Nicotinamide adenine dinucleotide phosphate -> 3-Phospho-D-glycerate + 2 proton + Nicotinamide adenine dinucleotide phosphate - reduced  (cytosol)
   Genes: SZBHS5_RS04415

8. Phosphoglycerate Kinase, EC 2.7.2.3
   3-Phospho-D-glycerate + ATP <-> 3-Phospho-D-glyceroyl phosphate + ADP  (cytosol)
   Genes: 681573.3.410_30.peg
   Rhea 14804; KEGG R01512; MetaNetX MNXR102538

9. Glyceraldehyde-3-Phosphate Dehydrogenase, EC 1.2.1.12, 1.2.1.59
   Glyceraldehyde 3-phosphate + Nicotinamide adenine dinucleotide + hydrogenphosphate <-> 3-Phospho-D-glyceroyl phosphate + proton + Nicotinamide adenine dinucleotide - reduced  (cytosol)
   Rhea 10303; KEGG R01061; MetaNetX MNXR100040

10. D-Glyceraldehyde-3-phosphate:NADP+ oxidoreductase(phosphorylating), EC 1.2.1.13, 1.2.1.59
   Glyceraldehyde 3-phosphate + Nicotinamide adenine dinucleotide phosphate + hydrogenphosphate <-> 3-Phospho-D-glyceroyl phosphate + proton + Nicotinamide adenine dinucleotide phosphate - reduced  (cytosol)
   Genes: 681573.3.1584_12.peg
   MetaNetX MNXR50925

11. Phosphoglycerate Mutase, EC 5.4.2.1, 5.4.2.11, 5.4.2.12
   D-Glycerate 2-phosphate <-> 3-Phospho-D-glycerate  (cytosol)
   Genes: 681573.3.1386_33.peg
   Rhea 15904; KEGG R01518; MetaNetX MNXR102547

12. Glucose-6-Phosphate Isomerase, EC 5.3.1.9
   D-Glucose 6-phosphate <-> D-Fructose 6-phosphate  (cytosol)
   Genes: 681573.3.224_27.peg
   MetaNetX MNXR102535

13. phosphoglucomutase, EC 5.4.2.2
   beta D-Glucose 1-phosphate <-> beta-D-glucose 6-phosphate  (cytosol)
   Genes: SZBHS5_RS06930
   MetaNetX MNXR6562

14. Phosphoglucomutase, EC 5.4.2.2, 5.4.2.5, 5.4.2.8
   D-Glucose 1-phosphate <-> D-Glucose 6-phosphate  (cytosol)
   Genes: SZBHS5_RS05260
   KEGG R08639; MetaNetX MNXR102548

15. Salicin 6 phosphate glucohydrolase, EC 3.2.1.86
   Water + Salicin 6-phosphate -> 2-(Hydroxymethyl)phenol + beta-D-glucose 6-phosphate  (cytosol)
   Genes: SZBHS5_RS07250
   MetaNetX MNXR54928

16. Arbutin 6-phosphate glucohydrolase, EC 3.2.1.86
   Arbutin 6-phosphate + Water -> D-Glucose 6-phosphate + Hydroquinone  (cytosol)
   Genes: SZBHS5_RS07250
   MetaNetX MNXR80352

17. Arbutin 6-phosphate glucohydrolase, EC 3.2.1.86
   Arbutin 6-phosphate + Water -> beta-D-glucose 6-phosphate + Hydroquinone  (cytosol)
   Genes: SZBHS5_RS07250
   MetaNetX MNXR79708

18. Acetyl Coenzyme A Synthetase, EC 6.2.1.1
   Acetate + ATP + Coenzyme A -> Acetyl-CoA + AMP + Diphosphate  (cytosol)
   Rhea 23179; KEGG R00235; MetaNetX MNXR95413

19. pyruvate dehydrogenase (dihydrolipoamide) reversible, EC 2.3.1.12
   S-Acetyldihydrolipoamide + Coenzyme A <-> Acetyl-CoA + dihydrolipoamide  (cytosol)
   Genes: SZBHS5_RS06590
   MetaNetX MNXR55828

20. pyruvate dehydrogenase (dihydrolipoamide dehydrogenase), EC 1.8.1.4
   dihydrolipoamide + Nicotinamide adenine dinucleotide -> proton + lipoamide + Nicotinamide adenine dinucleotide - reduced  (cytosol)
   Genes: SZBHS5_RS06585 or SZBHS5_RS02050
   MetaNetX MNXR55548

21. alcohol dehydrogenase (ethanol), EC 1.1.1.1, 1.1.1.71
   Ethanol + Nicotinamide adenine dinucleotide <-> Acetaldehyde + proton + Nicotinamide adenine dinucleotide - reduced  (cytosol)
   Genes: SZBHS5_RS00435 or SZBHS5_RS00425
   Rhea 25293; KEGG R00754; MetaNetX MNXR95725

22. 6-phospho-beta-glucosidase, EC 3.2.1.86
   6-Phospho-beta-D-glucosyl-(1,4)-D-glucose + Water -> D-Glucose 6-phosphate + D-glucose  (cytosol)
   Genes: SZBHS5_RS07250
   MetaNetX MNXR93692

23. aldose 1-epimerase (glucose), reversible, EC 5.1.3.3
   beta D-glucose <-> D-glucose  (cytosol)
   Genes: SZBHS5_RS01590
   MetaNetX MNXR93728

24. Hexokinase (D-Glucose:ATP), EC 2.7.1.1, 2.7.1.2
   ATP + D-glucose -> ADP + D-Glucose 6-phosphate + proton  (cytosol)
   Genes: SZBHS5_RS03275
   Rhea 17828; KEGG R00299; MetaNetX MNXR100612

25. Enolase, EC 4.2.1.11
   D-Glycerate 2-phosphate <-> Water + Phosphoenolpyruvate  (cytosol)
   Genes: 681573.3.1593_3.peg
   Rhea 10167; KEGG R00658; MetaNetX MNXR97932

26. Pyruvate Kinase, EC 2.7.1.40
   ADP + proton + Phosphoenolpyruvate -> ATP + Pyruvate  (cytosol)
   Genes: 681573.3.1703_36.peg
   Rhea 18160; KEGG R00200; MetaNetX MNXR103371

27. L-Lactate Dehydrogenase, EC 1.1.1.27
   L-lactate + Nicotinamide adenine dinucleotide <-> proton + Nicotinamide adenine dinucleotide - reduced + Pyruvate  (cytosol)
   Genes: SZBHS5_RS05610
   Rhea 23447; KEGG R00703; MetaNetX MNXR101040

28. fructose-1-phosphate kinase, EC 2.7.1.56
   ATP + D-Fructose 1-phosphate -> ADP + D-Fructose 1,6-bisphosphate + proton  (cytosol)
   Genes: SZBHS5_RS02620 and SZBHS5_RS06015
   MetaNetX MNXR2301

29. glucose-1-phosphate adenylyltransferase, EC 2.7.7.27
   ATP + D-Glucose 1-phosphate + proton -> ADP alpha-D-glucoside(2-) + Diphosphate  (cytosol)
   Genes: SZBHS5_RS04510 and SZBHS5_RS04505
   MetaNetX MNXR33815

30. ATPD-glucose 6-phosphotransferase, EC 2.7.1.1
   ATP + beta D-glucose -> ADP + beta-D-glucose 6-phosphate + proton  (cytosol)
   Genes: SZBHS5_RS03275
   MetaNetX MNXR5673

31. Phosphofructokinase, EC 2.7.1.11
   ATP + D-Tagatose 6-phosphate -> ADP + proton + D-Tagatose 1,6-biphosphate  (cytosol)
   Genes: (SZBHS5_RS02620 and SZBHS5_RS06015) or SZBHS5_RS04945
   MetaNetX MNXR4173

Subsystem: Glycolysis/gluconeogenesis